Vitamin B6 metabolism - Sphingobium sp. RAC03
KEGG pathway sphr00750
Organism: Sphingobium sp. RAC03 (Prokaryotes > Bacteria > Alphaproteobacteria > Sphingobium)
Derived from the reference map by orthology, which does not show that the pathway is active here.
Class: Metabolism > Metabolism of cofactors and vitamins

Pyridoxal phosphate biosynthesis, erythrose-4P => pyridoxal-P (module M00124, partly present)
1. D-Erythrose 4-phosphate <=> 4-Phospho-D-erythronate. Reaction R01825. No gene is listed for this step.
2. 4-Phospho-D-erythronate <=> 2-Oxo-3-hydroxy-4-phosphobutanoate. Reaction R04210. No gene is listed for this step.
3. 2-Oxo-3-hydroxy-4-phosphobutanoate <=> O-Phospho-4-hydroxy-L-threonine. O-Phospho-4-hydroxy-L-threonine + 2-Oxoglutarate <=> 2-Oxo-3-hydroxy-4-phosphobutanoate + L-Glutamate (R05085, EC 2.6.1.52). Catalysed by phosphoserine aminotransferase: BSY17_1649.
4. O-Phospho-4-hydroxy-L-threonine => 2-Amino-3-oxo-4-phosphonooxybutyrate. O-Phospho-4-hydroxy-L-threonine + NAD+ <=> 2-Amino-3-oxo-4-phosphonooxybutyrate + NADH + H+ (R05681, EC 1.1.1.262). Catalysed by 4-hydroxythreonine-4-phosphate dehydrogenase: pdxA (BSY17_2003).
5. 2-Amino-3-oxo-4-phosphonooxybutyrate => 3-Amino-2-oxopropyl phosphate. 2-Amino-3-oxo-4-phosphonooxybutyrate <=> 3-Amino-2-oxopropyl phosphate + CO2 (R07406, EC 1.1.1.262). Catalysed by 4-hydroxythreonine-4-phosphate dehydrogenase: pdxA.
6. 3-Amino-2-oxopropyl phosphate => Pyridoxine phosphate. 3-Amino-2-oxopropyl phosphate + 1-Deoxy-D-xylulose 5-phosphate <=> Pyridoxine phosphate + Orthophosphate + 2 H2O (R05838, EC 2.6.99.2). Catalysed by pyridoxine 5-phosphate synthase: pdxJ (BSY17_1630).
7. Pyridoxine phosphate => Pyridoxal phosphate. Pyridoxine phosphate + Oxygen <=> Hydrogen peroxide + Pyridoxal phosphate (R00278, EC 1.4.3.5). Catalysed by pyridoxamine 5'-phosphate oxidase: pdxH (BSY17_1772).

Further reactions
O-Phospho-4-hydroxy-L-threonine => 4-Hydroxy-L-threonine. O-Phospho-4-hydroxy-L-threonine + H2O <=> 4-Hydroxy-L-threonine + Orthophosphate (R05086, EC 4.2.3.1). Catalysed by threonine synthase: thrC (BSY17_1639).
Pyridoxine <=> Pyridoxal. Pyridoxine + Oxygen <=> Pyridoxal + Hydrogen peroxide (R01711, EC 1.4.3.5). Catalysed by pyridoxamine 5'-phosphate oxidase: pdxH.
Pyridoxamine phosphate => Pyridoxal phosphate. Pyridoxamine phosphate + H2O + Oxygen <=> Pyridoxal phosphate + Ammonia + Hydrogen peroxide (R00277, EC 1.4.3.5). Catalysed by pyridoxamine 5'-phosphate oxidase: pdxH.
Pyridoxamine <=> Pyridoxal. Pyridoxamine + H2O + Oxygen <=> Pyridoxal + Ammonia + Hydrogen peroxide (R01710, EC 1.4.3.5). Catalysed by pyridoxamine 5'-phosphate oxidase: pdxH.
